One subsystem of AGORA2 Staphylococcus aureus 04 02981, a genome-scale metabolic model of Staphylococcus aureus 04 02981, version 2.01: 24 reactions and 26 genes.

1. 5-deoxyadenosine nuclosidase
   5-Deoxyadenosine + H2O -> 5-deoxyribose + Adenine  (cytosol)

2. acetylornithine transaminase, EC 2.6.1.11
   N(2)-acetyl-L-ornithine + 2-Oxoglutarate <-> 2-acetamido-5-oxopentanoate + L-glutamate  (cytosol)
   Genes: 703339.3.187_7.peg or 703339.3.197_7.peg

3. ornithine transacetylase, EC 2.3.1.35
   N(2)-acetyl-L-ornithine + L-glutamate <-> N-acetyl-L-glutamate(2-) + Ornithine  (cytosol)
   Genes: 703339.3.2007_17.peg

4. acetylglutamate kinase, EC 2.7.2.8
   N-acetyl-L-glutamate(2-) + ATP -> N-acetyl-L-gamma-glutamyl phosphate(3-) + ADP  (cytosol)
   Genes: 703339.3.186_19_1.peg

5. ornithine transaminase, EC 2.6.1.13
   2-Oxoglutarate + Ornithine -> L-Glutamate 5-semialdehyde + L-glutamate  (cytosol)
   Genes: SA2981_RS00925

6. Adenosylmethionine Decarboxylase, EC 4.1.1.50
   S-Adenosyl-L-methionine + H+ -> S-Adenosylmethioninamine + CO2  (cytosol)

7. allophanate hydrolase, EC 3.5.1.54
   Allophanate + H2O + 3 H+ -> 2 CO2 + 2 Ammonium  (cytosol)
   Genes: (SA2981_RS03680 or SA2981_RS08275) and (SA2981_RS03675 or SA2981_RS08280)

8. amidase, EC 3.5.1.4
   4-Guanidinobutanamide + H2O -> 4-Guanidinobutanoate + Ammonium  (cytosol)
   Genes: SA2981_RS10625

9. amidase, EC 3.5.1.4
   H2O + 2-Phenylacetamide -> Ammonium + phenylacetate  (cytosol)
   Genes: SA2981_RS10625

10. amidase, EC 3.5.1.4
   Acetamide + H2O -> Acetate + Ammonium  (cytosol)
   Genes: SA2981_RS10625

11. amidase, EC 3.5.1.4
   Acrylamide + H2O -> acrylate + Ammonium  (cytosol)
   Genes: SA2981_RS10625

12. Arginine deiminase, EC 3.5.3.6
   L-arginine + H2O -> L-citrulline + Ammonium  (cytosol)
   Genes: SA2981_RS13925

13. arginine decarboxylase, EC 4.1.1.19
   L-arginine + H+ -> agmatinium(2+) + CO2  (cytosol)
   Genes: SA2981_RS02380

14. agmatinase, EC 3.5.3.11
   agmatinium(2+) + H2O -> Putrescine + Urea  (cytosol)

15. urease, EC 3.5.1.5
   H2O + 2 H+ + Urea -> CO2 + 2 Ammonium  (cytosol)
   Genes: (SA2981_RS12010 and SA2981_RS12005 and SA2981_RS12015) or (SA2981_RS12020 and SA2981_RS12035 and SA2981_RS12030 and SA2981_RS12025)

16. Carbamate kinase, EC 2.7.2.2
   ATP + CO2 + Ammonium <-> ADP + Carbamoyl phosphate + 2 H+  (cytosol)
   Genes: SA2981_RS13910 or SA2981_RS05935

17. L-Erythro-4-Hydroxyglutamate:2-Oxoglutarate Aminotransferase, EC 2.6.1.1
   2-Oxoglutarate + erythro-4-hydroxy-L-glutamate(1-) -> 4-hydroxy-2-oxoglutarate(2-) + L-glutamate  (cytosol)
   Genes: SA2981_RS10220

18. methylthioadenosine nucleosidase, EC 3.2.2.16
   5-Methylthioadenosine + H2O -> 5-Methylthio-D-ribose + Adenine  (cytosol)
   Genes: SA2981_RS08225 and SA2981_RS08225

19. Nitric Oxide Synthase (Intermediate Forming), EC 1.14.13.39
   L-arginine + H+ + NADPH + O2 -> H2O + NADP+ + N-(omega)-Hydroxyarginine  (cytosol)
   Genes: SA2981_RS10100

20. N-(omega)-Hydroxyarginine,NADPH:oxygen oxidoreductase (nitric-oxide-forming), EC 1.14.13.165
   NADPH + 2 N-(omega)-Hydroxyarginine + 2 O2 -> 2 L-citrulline + 2 H2O + H+ + NADP+ + 2 Nitric oxide  (cytosol)
   Genes: SA2981_RS10100

21. L-ProlineNADP+ 5-oxidoreductase, EC 1.5.1.2
   NADP+ + L-proline <-> 1-Pyrroline-5-carboxylate + 2 H+ + NADPH  (cytosol)
   Genes: SA2981_RS07735

22. L-ProlineNAD+ 5-Oxidoreductase, EC 1.5.1.2, 1.5.99.8
   NAD+ + L-proline -> 1-Pyrroline-5-carboxylate + 2 H+ + NADH  (cytosol)
   Genes: SA2981_RS07735

23. Proline Dehydrogenase, EC 1.5.-.-, 1.5.99.8
   FAD + L-proline -> 1-Pyrroline-5-carboxylate + FADH2 + H+  (cytosol)
   Genes: SA2981_RS09105

24. Proline dehydrogenase (trans-4-Hydroxy-L-proline), EC 1.5.99.8
   trans-4-hydroxy-L-proline + FAD <-> L-1-Pyrroline-3-hydroxy-5-carboxylate + FADH2 + H+  (cytosol)
   Genes: SA2981_RS09105

Genes: 703339.3.186_19_1.peg, 703339.3.187_7.peg, 703339.3.197_7.peg, SA2981_RS03680, SA2981_RS08275, SA2981_RS03675, SA2981_RS08280, SA2981_RS10625, SA2981_RS13925, SA2981_RS02380, SA2981_RS13910, SA2981_RS05935, SA2981_RS10220, SA2981_RS08225, SA2981_RS10100, SA2981_RS00925, 703339.3.2007_17.peg, SA2981_RS07735, SA2981_RS09105, SA2981_RS12010, SA2981_RS12005, SA2981_RS12015, SA2981_RS12020, SA2981_RS12035, SA2981_RS12030, SA2981_RS12025

Subsystem: Arginine and proline metabolism